Vitamin B6 metabolism in Lysinibacillus fusiformis ZB2
Subsystem of AGORA 1.03 Lysinibacillus fusiformis ZB2, a genome-scale metabolic model of Lysinibacillus fusiformis ZB2. It holds 8 reactions and 8 genes.

1. Erythrose 4-phosphate dehydrogenase, EC 1.2.1.72
   D-Erythrose 4-phosphate + H2O + NAD+ <=> 4-Phospho-D-erythronate + 2 H+ + NADH  (cytosol)
   Genes: 1231627.3.peg.3087

2. Erythronate 4-phosphate (4per) dehydrogenase, EC 1.1.1.290
   4-Phospho-D-erythronate + NAD+ <=> H+ + NADH + 2-Oxo-3-hydroxy-4-phosphobutanoate  (cytosol)
   Genes: 1231627.3.peg.3268

3. O-Phospho-4-hydroxy-L-threonine:2-oxoglutarate aminotransferase, EC 2.6.1.52
   L-glutamate(1-) + 2-Oxo-3-hydroxy-4-phosphobutanoate <=> 2-Oxoglutarate + O-Phospho-4-hydroxy-L-threonine  (cytosol)
   Genes: 1231627.3.peg.49

4. 4-Hydroxy-L-threonine synthase, EC 4.2.3, 4.2.3.1
   H2O + O-Phospho-4-hydroxy-L-threonine => 4-Hydroxy-L-threonine + phosphate  (cytosol)
   Genes: g.25748.CDS.445

5. Pyridoxine biosynthesis glutamine amidotransferase
   Glyceraldehyde 3-phosphate + L-glutamine + D-ribulose 5-phosphate(2-) => L-glutamate(1-) + 3 H2O + H+ + phosphate + Pyridoxal 5-phosphate  (cytosol)
   Genes: 1231627.3.peg.4435

6. Pyridoxamine Kinase, EC 2.7.1.35
   ATP + Pyridoxamine => ADP + H+ + Pyridoxamine 5-phosphate  (cytosol)
   Genes: ((g.25748.CDS.3666)) or ((g.25748.CDS.141))

7. Pyridoxal Kinase, EC 2.7.1.35
   ATP + Pyridoxal => ADP + H+ + Pyridoxal 5-phosphate  (cytosol)
   Genes: 1231627.3.peg.3019

8. Pyridoxine Kinase, EC 2.7.1.35
   ATP + Pyridoxine => ADP + H+ + Pyridoxine 5-phosphate  (cytosol)
   Genes: ((g.25748.CDS.3666)) or ((g.25748.CDS.141))

Genes: g.25748.CDS.445, 1231627.3.peg.3087, 1231627.3.peg.49, 1231627.3.peg.3268, 1231627.3.peg.4435, g.25748.CDS.3666, g.25748.CDS.141, 1231627.3.peg.3019